tscotoductus (SophiaSantos/DesignOptimizationMicrobialCommunities): Steroid hormone biosynthesis
Organism: an organism or community that the file does not name
6 reactions.
The model file names no subsystems; reactions are grouped by the subsystem or pathway that their identifiers have in BiGG, VMH, KEGG or MetaCyc, so a group may be only a fragment of its pathway.

1. Estradiol-17beta + NAD+ <=> Estrone + NADH + H+ (R02352__cytop)
   Estradiol-17beta + NAD+ ⇌ Estrone + NADH + H+  (cytoplasmic)

2. Estradiol-17beta + NADP+ <=> Estrone + NADPH + H+ (R02353__cytop)
   NADP+ + Estradiol-17beta ⇌ NADPH + Estrone + H+  (cytoplasmic)

3. Estriol + NADP+ <=> 16alpha-Hydroxyestrone + NADPH + H+ (R04682__cytop)
   Estriol + NADP+ ⇌ NADPH + 16alpha-Hydroxyestrone + H+  (cytoplasmic)

4. Estriol + NAD+ <=> 16alpha-Hydroxyestrone + NADH + H+ (R04681__cytop)
   Estriol + NAD+ ⇌ 16alpha-Hydroxyestrone + NADH + H+  (cytoplasmic)

5. 11beta,17beta-Dihydroxy-4-androsten-3-one + NAD+ <=> 11beta-Hydroxyandrost-4-ene-3,17-dione + NADH + H+ (R08945__cytop)
   11beta,17beta-Dihydroxy-4-androsten-3-one + NAD+ ⇌ 11beta-Hydroxyandrost-4-ene-3,17-dione + NADH + H+  (cytoplasmic)

6. 11beta,17beta-Dihydroxy-4-androsten-3-one + NADP+ <=> 11beta-Hydroxyandrost-4-ene-3,17-dione + NADPH + H+ (R08980__cytop)
   NADP+ + 11beta,17beta-Dihydroxy-4-androsten-3-one ⇌ 11beta-Hydroxyandrost-4-ene-3,17-dione + NADPH + H+  (cytoplasmic)